iML1515_TRBA (SchubertP/DeleteriousGenes): Cell Envelope Biosynthesis (part 2 of 2)
Organism: Escherichia coli str. K-12 substr. MG1655
175 reactions and 57 genes.
The model file names no subsystems; reactions are grouped by the subsystem or pathway that their identifiers have in BiGG, VMH, KEGG or MetaCyc, so a group may be only a fragment of its pathway.

- H+ + Malonyl-[acyl-carrier protein] + Myristoyl-ACP (n-C14:0ACP) => 3-Oxohexadecanoyl-[acyl-carrier protein] + Acyl carrier protein + CO2 + fwd efficiency 3OAS160_iso2_enzyme in the cytosol. 3-oxoacyl-[acyl-carrier-protein] synthase (n-C16:0) (iso2) (EC 2.3.1.86), encoded by fabB.
- H+ + NADPH + Trans-Tetradec-2-enoyl-[acyl-carrier protein] => Myristoyl-ACP (n-C14:0ACP) + NADP+ + fwd efficiency EAR140y_enzyme in the cytosol. Enoyl-[acyl-carrier-protein] reductase (NADPH) (n-C14:0) (EC 2.3.1.86), encoded by fabI.
- (R)-3-Hydroxytetradecanoyl-[acyl-carrier protein] => H2O + Trans-Tetradec-2-enoyl-[acyl-carrier protein] + fwd efficiency 3HAD140_iso2_enzyme in the cytosol. 3-hydroxyacyl-[acyl-carrier-protein] dehydratase (n-C14:0) (iso2) (EC 2.3.1.-, 2.3.1.85, 2.3.1.86, 4.2.1.59, 4.2.1.61), encoded by fabA.
- Dodecanoyl-ACP (n-C12:0ACP) + H+ + Malonyl-[acyl-carrier protein] => 3-Oxotetradecanoyl-[acyl-carrier protein] + Acyl carrier protein + CO2 + fwd efficiency 3OAS140_iso2_enzyme in the cytosol. 3-oxoacyl-[acyl-carrier-protein] synthase (n-C14:0) (iso2) (EC 2.3.1.86), encoded by fabB.
- H2O + Cis-hexadec-9-enoyl-[acyl-carrier protein] (n-C16:1) => Acyl carrier protein + H+ + Hexadecenoate (n-C16:1) + fwd efficiency FA161ACPHi_enzyme in the cytosol. Fatty-acyl-ACP hydrolase (EC 3.1.2.14), encoded by acpH.
- H+ + NADPH + Trans-3-cis-9-palmitoleoyl-[acyl-carrier protein] => Cis-hexadec-9-enoyl-[acyl-carrier protein] (n-C16:1) + NADP+ + fwd efficiency EAR161y_enzyme in the cytosol. Enoyl-[acyl-carrier-protein] reductase (NADPH) (n-C16:1) (EC 1.3.1.10), encoded by fabI.
- (R)-3-hydroxy-cis-palm-9-eoyl-[acyl-carrier protein] => H2O + Trans-3-cis-9-palmitoleoyl-[acyl-carrier protein] + fwd efficiency 3HAD161_iso2_enzyme in the cytosol. 3-hydroxyacyl-[acyl-carrier-protein] dehydratase (n-C16:1) (iso2) (EC 4.2.1.61), encoded by fabA.
- H2O + Cis-tetradec-7-enoyl-[acyl-carrier protein] (n-C14:1) => Acyl carrier protein + H+ + Tetradecenoate (n-C14:1) + fwd efficiency FA141ACPHi_enzyme in the cytosol. Fatty-acyl-ACP hydrolase (EC 3.1.2.14), encoded by acpH.
- H+ + NADH + Trans-3-cis-7-myristoleoyl-[acyl-carrier protein] => NAD+ + Cis-tetradec-7-enoyl-[acyl-carrier protein] (n-C14:1) + fwd efficiency EAR141x_enzyme in the cytosol. Enoyl-[acyl-carrier-protein] reductase (NADH) (n-C14:1) (EC 1.3.1.9), encoded by fabI.
- (R)-3-hydroxy-cis-myristol-7-eoyl-[acyl-carrier protein] => H2O + Trans-3-cis-7-myristoleoyl-[acyl-carrier protein] + fwd efficiency 3HAD141_iso2_enzyme in the cytosol. 3-hydroxyacyl-[acyl-carrier-protein] dehydratase (n-C14:1) (iso2) (EC 4.2.1.61), encoded by fabA.
- H+ + NADH + Trans-3-cis-5-dodecenoyl-[acyl-carrier protein] => Cis-dodec-5-enoyl-[acyl-carrier protein] (n-C12:1) + NAD+ + fwd efficiency EAR121x_enzyme in the cytosol. Enoyl-[acyl-carrier-protein] reductase (NADH) (n-C12:1) (EC 1.3.1.9), encoded by fabI.
- (R)-3-hydroxy-cis-dodec-5-enoyl-[acyl-carrier protein] => H2O + Trans-3-cis-5-dodecenoyl-[acyl-carrier protein] + fwd efficiency 3HAD121_iso2_enzyme in the cytosol. 3-hydroxyacyl-[acyl-carrier-protein] dehydratase (n-C12:1) (iso2) (EC 4.2.1.61), encoded by fabA.
- H+ + NADPH + Trans-Dec-2-enoyl-[acyl-carrier protein] => Decanoyl-ACP (n-C10:0ACP) + NADP+ + fwd efficiency EAR100y_enzyme in the cytosol. Enoyl-[acyl-carrier-protein] reductase (NADPH) (n-C10:0) (EC 2.3.1.86), encoded by fabI.
- Decanoyl-ACP (n-C10:0ACP) + H+ + Malonyl-[acyl-carrier protein] => 3-Oxododecanoyl-[acyl-carrier protein] + Acyl carrier protein + CO2 + fwd efficiency 3OAS120_iso1_enzyme in the cytosol. 3-oxoacyl-[acyl-carrier-protein] synthase (n-C12:0) (iso1) (EC 2.3.1.86), encoded by fabF.
- 3-Oxododecanoyl-[acyl-carrier protein] + H+ + NADPH + rev efficiency 3OAR120_enzyme <=> (R)-3-Hydroxydodecanoyl-[acyl-carrier protein] + NADP+ + fwd efficiency 3OAR120_enzyme in the cytosol. 3-oxoacyl-[acyl-carrier-protein] reductase (n-C12:0) (EC 1.1.1.100, 2.3.1.-, 2.3.1.85, 2.3.1.86), encoded by fabG.
- (R)-3-Hydroxydodecanoyl-[acyl-carrier protein] => H2O + Trans-Dodec-2-enoyl-[acyl-carrier protein] + fwd efficiency 3HAD120_iso1_enzyme in the cytosol. 3-hydroxyacyl-[acyl-carrier-protein] dehydratase (n-C12:0) (iso1) (EC 2.3.1.-, 2.3.1.85, 2.3.1.86, 4.2.1.58, 4.2.1.59, 4.2.1.60, 4.2.1.61), encoded by fabZ.
- H+ + NADPH + Trans-Dodec-2-enoyl-[acyl-carrier protein] => Dodecanoyl-ACP (n-C12:0ACP) + NADP+ + fwd efficiency EAR120y_enzyme in the cytosol. Enoyl-[acyl-carrier-protein] reductase (NADPH) (n-C12:0) (EC 2.3.1.86), encoded by fabI.
- H+ + NADH + Trans-Dodec-2-enoyl-[acyl-carrier protein] => Dodecanoyl-ACP (n-C12:0ACP) + NAD+ + fwd efficiency EAR120x_enzyme in the cytosol. Enoyl-[acyl-carrier-protein] reductase (NADH) (n-C12:0) (EC 2.3.1.-), encoded by fabI.
- (R)-3-Hydroxydodecanoyl-[acyl-carrier protein] => H2O + Trans-Dodec-2-enoyl-[acyl-carrier protein] + fwd efficiency 3HAD120_iso2_enzyme in the cytosol. 3-hydroxyacyl-[acyl-carrier-protein] dehydratase (n-C12:0) (iso2) (EC 2.3.1.-, 2.3.1.85, 2.3.1.86, 4.2.1.58, 4.2.1.59, 4.2.1.60, 4.2.1.61), encoded by fabA.
- Decanoyl-ACP (n-C10:0ACP) + H+ + Malonyl-[acyl-carrier protein] => 3-Oxododecanoyl-[acyl-carrier protein] + Acyl carrier protein + CO2 + fwd efficiency 3OAS120_iso2_enzyme in the cytosol. 3-oxoacyl-[acyl-carrier-protein] synthase (n-C12:0) (iso2) (EC 2.3.1.86), encoded by fabB.
- H+ + NADH + Trans-Dec-2-enoyl-[acyl-carrier protein] => Decanoyl-ACP (n-C10:0ACP) + NAD+ + fwd efficiency EAR100x_enzyme in the cytosol. Enoyl-[acyl-carrier-protein] reductase (NADH) (n-C10:0) (EC 2.3.1.-), encoded by fabI.
- (R)-3-Hydroxydecanoyl-[acyl-carrier protein] => H2O + Trans-Dec-2-enoyl-[acyl-carrier protein] + fwd efficiency 3HAD100_iso2_enzyme in the cytosol. 3-hydroxyacyl-[acyl-carrier-protein] dehydratase (n-C10:0) (iso2) (EC 2.3.1.-, 2.3.1.85, 2.3.1.86, 4.2.1.58, 4.2.1.59, 4.2.1.60, 4.2.1.61), encoded by fabA.
- H+ + Malonyl-[acyl-carrier protein] + Octanoyl-ACP (n-C8:0ACP) => 3-Oxodecanoyl-[acyl-carrier protein] + Acyl carrier protein + CO2 + fwd efficiency 3OAS100_iso2_enzyme in the cytosol. 3-oxoacyl-[acyl-carrier-protein] synthase (n-C10:0) (iso2) (EC 2.3.1.86), encoded by fabB.
- H+ + NADH + Trans-Oct-2-enoyl-[acyl-carrier protein] => NAD+ + Octanoyl-ACP (n-C8:0ACP) + fwd efficiency EAR80x_enzyme in the cytosol. Enoyl-[acyl-carrier-protein] reductase (NADH) (n-C8:0) (EC 2.3.1.-), encoded by fabI.
- (R)-3-Hydroxyoctanoyl-[acyl-carrier protein] => H2O + Trans-Oct-2-enoyl-[acyl-carrier protein] + fwd efficiency 3HAD80_iso2_enzyme in the cytosol. 3-hydroxyacyl-[acyl-carrier-protein] dehydratase (n-C8:0) (iso2) (EC 2.3.1.-, 2.3.1.85, 2.3.1.86, 4.2.1.58, 4.2.1.59, 4.2.1.61), encoded by fabA.
- H+ + Hexanoyl-ACP (n-C6:0ACP) + Malonyl-[acyl-carrier protein] => 3-Oxooctanoyl-[acyl-carrier protein] + Acyl carrier protein + CO2 + fwd efficiency 3OAS80_iso2_enzyme in the cytosol. 3-oxoacyl-[acyl-carrier-protein] synthase (n-C8:0) (iso2) (EC 2.3.1.86), encoded by fabB.
- H+ + NADH + Trans-Hex-2-enoyl-[acyl-carrier protein] => Hexanoyl-ACP (n-C6:0ACP) + NAD+ + fwd efficiency EAR60x_enzyme in the cytosol. Enoyl-[acyl-carrier-protein] reductase (NADH) (n-C6:0) (EC 2.3.1.-), encoded by fabI.
- (R)-3-Hydroxyhexanoyl-[acyl-carrier protein] => H2O + Trans-Hex-2-enoyl-[acyl-carrier protein] + fwd efficiency 3HAD60_iso2_enzyme in the cytosol. 3-hydroxyacyl-[acyl-carrier-protein] dehydratase (n-C6:0) (iso2) (EC 2.3.1.-, 2.3.1.85, 2.3.1.86, 4.2.1.58, 4.2.1.59), encoded by fabA.
- Butyryl-ACP (n-C4:0ACP) + H+ + Malonyl-[acyl-carrier protein] => 3-Oxohexanoyl-[acyl-carrier protein] + Acyl carrier protein + CO2 + fwd efficiency 3OAS60_iso2_enzyme in the cytosol. 3-oxoacyl-[acyl-carrier-protein] synthase (n-C6:0) (iso2) (EC 2.3.1.86), encoded by fabB.
- But-2-enoyl-[acyl-carrier protein] + H+ + NADH => Butyryl-ACP (n-C4:0ACP) + NAD+ + fwd efficiency EAR40x_enzyme in the cytosol. Enoyl-[acyl-carrier-protein] reductase (NADH) (n-C4:0) (EC 2.3.1.-), encoded by fabI.
- 4-Deoxy-L-threo-5-hexosulose uronate => 2,5-Diketo-3-deoxy-D-gluconate + flux forward coupling for R_KDUI + fwd efficiency KDUI_enzyme in the cytosol. 5-keto-4-deoxyuronate isomerase, encoded by kduI.
- H2O + Isoprimeverose => D-Glucose + D-Xylose + fwd efficiency XYHDL_enzyme in the cytosol. ?-D-xyloside xylohydrolase, encoded by yicI.
- DTTP + D-Glucose 1-phosphate + H+ => DTDPglucose + Diphosphate + flux forward coupling for R_G1PTT + fwd efficiency G1PTT_iso1_enzyme in the cytosol. Glucose-1-phosphate thymidylyltransferase (iso1) (EC 2.7.7.24), encoded by rfbA.
- DTDPglucose => DTDP-4-dehydro-6-deoxy-D-glucose + H2O + flux forward coupling for R_TDPGDH + fwd efficiency TDPGDH_iso1_enzyme in the cytosol. DTDPglucose 4,6-dehydratase (iso1) (EC 4.2.1.46), encoded by rfbB.
- DTDP-4-dehydro-6-deoxy-D-glucose => DTDP-4-dehydro-6-deoxy-L-mannose + flux forward coupling for R_TDPDRE + fwd efficiency TDPDRE_enzyme in the cytosol. DTDP-4-dehydrorhamnose 3,5-epimerase (EC 5.1.3.13), encoded by rfbC.
- DTDP-4-dehydro-6-deoxy-L-mannose + H+ + NADPH => DTDP-L-rhamnose + NADP+ + flux forward coupling for R_TDPDRR + fwd efficiency TDPDRR_enzyme in the cytosol. DTDP-4-dehydrorhamnose reductase (EC 1.1.1.133), encoded by rfbD.
- DTDPglucose => DTDP-4-dehydro-6-deoxy-D-glucose + H2O + flux forward coupling for R_TDPGDH + fwd efficiency TDPGDH_iso2_enzyme in the cytosol. DTDPglucose 4,6-dehydratase (iso2) (EC 4.2.1.46), encoded by rffG.
- DTTP + D-Glucose 1-phosphate + H+ => DTDPglucose + Diphosphate + flux forward coupling for R_G1PTT + fwd efficiency G1PTT_iso2_enzyme in the cytosol. Glucose-1-phosphate thymidylyltransferase (iso2) (EC 2.7.7.24), encoded by rffH.
- ATP [cytosol] + CoA [cytosol] + H+ [periplasm] + Hexadecanoate (n-C16:0) [periplasm] => AMP [cytosol] + H+ [cytosol] + Palmitoyl-CoA (n-C16:0CoA) [cytosol] + Diphosphate [cytosol] + flux forward coupling for R_FACOAL160t2pp [cytosol] + fwd efficiency FACOAL160t2pp_iso1_enzyme [cytosol]. Fatty-acid-CoA ligase (hexadecanoate transport via vectoral Co-A coupling) (iso1), encoded by fadK.
- H2O + Palmitoyl-CoA (n-C16:0CoA) => CoA + H+ + Hexadecanoate (n-C16:0) + flux forward coupling for R_FACOAE160 + fwd efficiency FACOAE160_enzyme in the cytosol. Fatty-acid-CoA thioesterase (hexadecanoate) (EC 3.1.2.2, 3.1.2.22), encoded by tesB.
- ATP [cytosol] + CoA [cytosol] + H+ [periplasm] + Hexadecanoate (n-C16:0) [periplasm] => AMP [cytosol] + H+ [cytosol] + Palmitoyl-CoA (n-C16:0CoA) [cytosol] + Diphosphate [cytosol] + flux forward coupling for R_FACOAL160t2pp [cytosol] + fwd efficiency FACOAL160t2pp_iso2_enzyme [cytosol]. Fatty-acid-CoA ligase (hexadecanoate transport via vectoral Co-A coupling) (iso2), encoded by fadD.
- ATP [cytosol] + CoA [cytosol] + H+ [periplasm] + Octadecanoate (n-C18:0) [periplasm] => AMP [cytosol] + H+ [cytosol] + Diphosphate [cytosol] + Stearoyl-CoA (n-C18:0CoA) [cytosol] + flux forward coupling for R_FACOAL180t2pp [cytosol] + fwd efficiency FACOAL180t2pp_iso1_enzyme [cytosol]. Fatty-acid-CoA ligase (octadecanoate transport via vectoral Co-A coupling) (iso1), encoded by fadK.
- H2O + Stearoyl-CoA (n-C18:0CoA) => CoA + H+ + Octadecanoate (n-C18:0) + flux forward coupling for R_FACOAE180 + fwd efficiency FACOAE180_enzyme in the cytosol. Fatty-acid-CoA thioesterase (octadecanoate) (EC 3.1.2.2), encoded by tesB.
- ATP [cytosol] + CoA [cytosol] + H+ [periplasm] + Octadecanoate (n-C18:0) [periplasm] => AMP [cytosol] + H+ [cytosol] + Diphosphate [cytosol] + Stearoyl-CoA (n-C18:0CoA) [cytosol] + flux forward coupling for R_FACOAL180t2pp [cytosol] + fwd efficiency FACOAL180t2pp_iso2_enzyme [cytosol]. Fatty-acid-CoA ligase (octadecanoate transport via vectoral Co-A coupling) (iso2), encoded by fadD.
- H2O + Undecaprenyl diphosphate => H+ + Phosphate + Undecaprenyl phosphate + flux forward coupling for R_UDCPDP + fwd efficiency UDCPDP_iso1_enzyme in the cytosol. Undecaprenyl-diphosphatase (iso1), encoded by ybjG.
- H2O + Undecaprenyl diphosphate => H+ + Phosphate + Undecaprenyl phosphate + flux forward coupling for R_UDCPDP + fwd efficiency UDCPDP_iso2_enzyme in the cytosol. Undecaprenyl-diphosphatase (iso2), encoded by pgpB.
- H2O + Undecaprenyl diphosphate => H+ + Phosphate + Undecaprenyl phosphate + flux forward coupling for R_UDCPDP + fwd efficiency UDCPDP_iso3_enzyme in the cytosol. Undecaprenyl-diphosphatase (iso3), encoded by bacA.
- H2O [periplasm] + Undecaprenyl diphosphate [periplasm] => H+ [periplasm] + Phosphate [periplasm] + Undecaprenyl phosphate [periplasm] + flux forward coupling for R_UDCPDPpp [cytosol] + fwd efficiency UDCPDPpp_iso1_enzyme [cytosol]. Undecaprenyl-diphosphatase (periplasm) (iso1), encoded by ybjG.
- H2O [periplasm] + Undecaprenyl diphosphate [periplasm] => H+ [periplasm] + Phosphate [periplasm] + Undecaprenyl phosphate [periplasm] + flux forward coupling for R_UDCPDPpp [cytosol] + fwd efficiency UDCPDPpp_iso2_enzyme [cytosol]. Undecaprenyl-diphosphatase (periplasm) (iso2), encoded by pgpB.
- H2O [periplasm] + Undecaprenyl diphosphate [periplasm] => H+ [periplasm] + Phosphate [periplasm] + Undecaprenyl phosphate [periplasm] + flux forward coupling for R_UDCPDPpp [cytosol] + fwd efficiency UDCPDPpp_iso3_enzyme [cytosol]. Undecaprenyl-diphosphatase (periplasm) (iso3), encoded by bacA.
- ATP [cytosol] + CoA [cytosol] + H+ [periplasm] + Octanoate (n-C8:0) [periplasm] => AMP [cytosol] + H+ [cytosol] + Octanoyl-CoA (n-C8:0CoA) [cytosol] + Diphosphate [cytosol] + flux forward coupling for R_FACOAL80t2pp [cytosol] + fwd efficiency FACOAL80t2pp_iso1_enzyme [cytosol]. Fatty-acid-CoA ligase (octanoate transport via vectoral Co-A coupling) (iso1), encoded by fadK.
- H2O + Octanoyl-CoA (n-C8:0CoA) => CoA + H+ + Octanoate (n-C8:0) + flux forward coupling for R_FACOAE80 + fwd efficiency FACOAE80_enzyme in the cytosol. Fatty-acid-CoA thioesterase (octanoate), encoded by tesB.
- ATP [cytosol] + CoA [cytosol] + H+ [periplasm] + Octanoate (n-C8:0) [periplasm] => AMP [cytosol] + H+ [cytosol] + Octanoyl-CoA (n-C8:0CoA) [cytosol] + Diphosphate [cytosol] + flux forward coupling for R_FACOAL80t2pp [cytosol] + fwd efficiency FACOAL80t2pp_iso2_enzyme [cytosol]. Fatty-acid-CoA ligase (octanoate transport via vectoral Co-A coupling) (iso2), encoded by fadD.
- ATP [cytosol] + CoA [cytosol] + H+ [periplasm] + Hexanoate (n-C6:0) [periplasm] => AMP [cytosol] + H+ [cytosol] + Hexanoyl-CoA (n-C6:0CoA) [cytosol] + Diphosphate [cytosol] + flux forward coupling for R_FACOAL60t2pp [cytosol] + fwd efficiency FACOAL60t2pp_iso1_enzyme [cytosol]. Fatty-acid-CoA ligase (hexanoate transport via vectoral Co-A coupling) (iso1), encoded by fadK.
- H2O + Hexanoyl-CoA (n-C6:0CoA) => CoA + H+ + Hexanoate (n-C6:0) + flux forward coupling for R_FACOAE60 + fwd efficiency FACOAE60_enzyme in the cytosol. Fatty-acid-CoA thioesterase (hexanoate), encoded by tesB.
- ATP [cytosol] + CoA [cytosol] + H+ [periplasm] + Hexanoate (n-C6:0) [periplasm] => AMP [cytosol] + H+ [cytosol] + Hexanoyl-CoA (n-C6:0CoA) [cytosol] + Diphosphate [cytosol] + flux forward coupling for R_FACOAL60t2pp [cytosol] + fwd efficiency FACOAL60t2pp_iso2_enzyme [cytosol]. Fatty-acid-CoA ligase (hexanoate transport via vectoral Co-A coupling) (iso2), encoded by fadD.
- ATP [cytosol] + CoA [cytosol] + Decanoate (n-C10:0) [periplasm] + H+ [periplasm] => AMP [cytosol] + Decanoyl-CoA (n-C10:0CoA) [cytosol] + H+ [cytosol] + Diphosphate [cytosol] + flux forward coupling for R_FACOAL100t2pp [cytosol] + fwd efficiency FACOAL100t2pp_iso1_enzyme [cytosol]. Fatty-acid-CoA ligase (decanoate transport via vectoral Co-A coupling) (iso1), encoded by fadK.
- Decanoyl-CoA (n-C10:0CoA) + H2O => CoA + Decanoate (n-C10:0) + H+ + flux forward coupling for R_FACOAE100 + fwd efficiency FACOAE100_enzyme in the cytosol. Fatty-acid-CoA thioesterase (decanoate) (EC 3.1.2.2), encoded by tesB.
- ATP [cytosol] + CoA [cytosol] + Decanoate (n-C10:0) [periplasm] + H+ [periplasm] => AMP [cytosol] + Decanoyl-CoA (n-C10:0CoA) [cytosol] + H+ [cytosol] + Diphosphate [cytosol] + flux forward coupling for R_FACOAL100t2pp [cytosol] + fwd efficiency FACOAL100t2pp_iso2_enzyme [cytosol]. Fatty-acid-CoA ligase (decanoate transport via vectoral Co-A coupling) (iso2), encoded by fadD.
- ATP [cytosol] + CoA [cytosol] + Dodecanoate (n-C12:0) [periplasm] + H+ [periplasm] => AMP [cytosol] + Dodecanoyl-CoA (n-C12:0CoA) [cytosol] + H+ [cytosol] + Diphosphate [cytosol] + flux forward coupling for R_FACOAL120t2pp [cytosol] + fwd efficiency FACOAL120t2pp_iso1_enzyme [cytosol]. Fatty-acid-CoA ligase (dodecanoate transport via vectoral Co-A coupling) (iso1), encoded by fadK.
- Dodecanoyl-CoA (n-C12:0CoA) + H2O => CoA + Dodecanoate (n-C12:0) + H+ + flux forward coupling for R_FACOAE120 + fwd efficiency FACOAE120_enzyme in the cytosol. Fatty-acid-CoA thioesterase (dodecanoate) (EC 3.1.2.2), encoded by tesB.
- ATP [cytosol] + CoA [cytosol] + Dodecanoate (n-C12:0) [periplasm] + H+ [periplasm] => AMP [cytosol] + Dodecanoyl-CoA (n-C12:0CoA) [cytosol] + H+ [cytosol] + Diphosphate [cytosol] + flux forward coupling for R_FACOAL120t2pp [cytosol] + fwd efficiency FACOAL120t2pp_iso2_enzyme [cytosol]. Fatty-acid-CoA ligase (dodecanoate transport via vectoral Co-A coupling) (iso2), encoded by fadD.
- ATP [cytosol] + CoA [cytosol] + H+ [periplasm] + Tetradecanoate (n-C14:0) [periplasm] => AMP [cytosol] + H+ [cytosol] + Diphosphate [cytosol] + Tetradecanoyl-CoA (n-C14:0CoA) [cytosol] + flux forward coupling for R_FACOAL140t2pp [cytosol] + fwd efficiency FACOAL140t2pp_iso1_enzyme [cytosol]. Fatty-acid-CoA ligase (tetradecanoate transport via vectoral Co-A coupling) (iso1), encoded by fadK.
- H2O + Tetradecanoyl-CoA (n-C14:0CoA) => CoA + H+ + Tetradecanoate (n-C14:0) + flux forward coupling for R_FACOAE140 + fwd efficiency FACOAE140_enzyme in the cytosol. Fatty-acid-CoA thioesterase (tetradecanoate) (EC 3.1.2.2), encoded by tesB.
- ATP [cytosol] + CoA [cytosol] + H+ [periplasm] + Tetradecanoate (n-C14:0) [periplasm] => AMP [cytosol] + H+ [cytosol] + Diphosphate [cytosol] + Tetradecanoyl-CoA (n-C14:0CoA) [cytosol] + flux forward coupling for R_FACOAL140t2pp [cytosol] + fwd efficiency FACOAL140t2pp_iso2_enzyme [cytosol]. Fatty-acid-CoA ligase (tetradecanoate transport via vectoral Co-A coupling) (iso2), encoded by fadD.
- ATP [cytosol] + CoA [cytosol] + H+ [periplasm] + Octadecenoate (n-C18:1) [periplasm] => AMP [cytosol] + H+ [cytosol] + Octadecenoyl-CoA (n-C18:1CoA) [cytosol] + Diphosphate [cytosol] + flux forward coupling for R_FACOAL181t2pp [cytosol] + fwd efficiency FACOAL181t2pp_iso1_enzyme [cytosol]. Fatty-acid-CoA ligase (octadecenoate transport via vectoral Co-A coupling) (iso1), encoded by fadK.
- H2O + Octadecenoyl-CoA (n-C18:1CoA) => CoA + H+ + Octadecenoate (n-C18:1) + flux forward coupling for R_FACOAE181 + fwd efficiency FACOAE181_enzyme in the cytosol. Fatty-acid-CoA thioesterase (octadecenoate), encoded by tesB.
- ATP [cytosol] + CoA [cytosol] + H+ [periplasm] + Octadecenoate (n-C18:1) [periplasm] => AMP [cytosol] + H+ [cytosol] + Octadecenoyl-CoA (n-C18:1CoA) [cytosol] + Diphosphate [cytosol] + flux forward coupling for R_FACOAL181t2pp [cytosol] + fwd efficiency FACOAL181t2pp_iso2_enzyme [cytosol]. Fatty-acid-CoA ligase (octadecenoate transport via vectoral Co-A coupling) (iso2), encoded by fadD.
- ATP [cytosol] + CoA [cytosol] + H+ [periplasm] + Tetradecenoate (n-C14:1) [periplasm] => AMP [cytosol] + H+ [cytosol] + Diphosphate [cytosol] + Tetradecenoyl-CoA (n-C14:1CoA) [cytosol] + flux forward coupling for R_FACOAL141t2pp [cytosol] + fwd efficiency FACOAL141t2pp_iso1_enzyme [cytosol]. Fatty-acid-CoA ligase (tetradecenoate transport via vectoral Co-A coupling) (iso1), encoded by fadK.
- H2O + Tetradecenoyl-CoA (n-C14:1CoA) => CoA + H+ + Tetradecenoate (n-C14:1) + flux forward coupling for R_FACOAE141 + fwd efficiency FACOAE141_enzyme in the cytosol. Fatty-acid-CoA thioesterase (tetradecenoate), encoded by tesB.
- ATP [cytosol] + CoA [cytosol] + H+ [periplasm] + Tetradecenoate (n-C14:1) [periplasm] => AMP [cytosol] + H+ [cytosol] + Diphosphate [cytosol] + Tetradecenoyl-CoA (n-C14:1CoA) [cytosol] + flux forward coupling for R_FACOAL141t2pp [cytosol] + fwd efficiency FACOAL141t2pp_iso2_enzyme [cytosol]. Fatty-acid-CoA ligase (tetradecenoate transport via vectoral Co-A coupling) (iso2), encoded by fadD.
- ATP [cytosol] + CoA [cytosol] + H+ [periplasm] + Hexadecenoate (n-C16:1) [periplasm] => AMP [cytosol] + H+ [cytosol] + Hexadecenoyl-CoA (n-C16:1CoA) [cytosol] + Diphosphate [cytosol] + flux forward coupling for R_FACOAL161t2pp [cytosol] + fwd efficiency FACOAL161t2pp_iso1_enzyme [cytosol]. Fatty-acid-CoA ligase (hexadecenoate transport via vectoral Co-A coupling) (iso1), encoded by fadK.
- H2O + Hexadecenoyl-CoA (n-C16:1CoA) => CoA + H+ + Hexadecenoate (n-C16:1) + flux forward coupling for R_FACOAE161 + fwd efficiency FACOAE161_enzyme in the cytosol. Fatty-acid-CoA thioesterase (hexadecenoate), encoded by tesB.
- ATP [cytosol] + CoA [cytosol] + H+ [periplasm] + Hexadecenoate (n-C16:1) [periplasm] => AMP [cytosol] + H+ [cytosol] + Hexadecenoyl-CoA (n-C16:1CoA) [cytosol] + Diphosphate [cytosol] + flux forward coupling for R_FACOAL161t2pp [cytosol] + fwd efficiency FACOAL161t2pp_iso2_enzyme [cytosol]. Fatty-acid-CoA ligase (hexadecenoate transport via vectoral Co-A coupling) (iso2), encoded by fadD.
- GDP-4-oxo-L-fucose + H+ + NADPH => GDP-L-fucose + NADP+ + flux forward coupling for R_GOFUCR + fwd efficiency GOFUCR_enzyme in the cytosol. GDP-4-oxo-L-fucose reductase (EC 1.1.1.271), encoded by fcl.
- GDP-D-mannose => GDP-4-dehydro-6-deoxy-D-mannose + H2O + flux forward coupling for R_GMAND + fwd efficiency GMAND_enzyme in the cytosol. GDP-D-mannose dehydratase (EC 4.2.1.47), encoded by gmd.
- GDP-4-dehydro-6-deoxy-D-mannose => GDP-4-oxo-L-fucose + flux forward coupling for R_GDMANE + fwd efficiency GDMANE_enzyme in the cytosol. GDP-4-dehydro-6-deoxy-D-mannose epimerase (EC 5), encoded by fcl.
- GDP + H+ + D-Mannose 1-phosphate => GDP-D-mannose + Phosphate + flux forward coupling for R_MAN1PT2 + fwd efficiency MAN1PT2_enzyme in the cytosol. Mannose-1-phosphate guanylyltransferase (GDP) (EC 2.7.7.22), encoded by cpsB.
- GDP-D-mannose + H2O => GDP + H+ + D-Mannose + flux forward coupling for R_GDPMNH + fwd efficiency GDPMNH_enzyme in the cytosol. GDP-mannose mannosyl hydrolase, encoded by gmm.
- GDP-D-mannose + H2O => GMP + 2 H+ + D-Mannose 1-phosphate + flux forward coupling for R_GDPMNP + fwd efficiency GDPMNP_enzyme in the cytosol. GDP-mannose phyrophosphatase (EC 3.6.1.-, 3.6.1.21), encoded by nudK.
- 2 D-Alanine + ATP => ADP + D-Alanyl-D-alanine + H+ + Phosphate + flux forward coupling for R_ALAALAr + fwd efficiency ALAALAr_iso1_enzyme in the cytosol. D-alanine-D-alanine ligase (reversible) (iso1) (EC 6.3.2.4), encoded by ddlB.
- ADP + D-Alanyl-D-alanine + H+ + Phosphate => 2 D-Alanine + ATP + flux reverse coupling for R_ALAALAr + rev efficiency ALAALAr_iso1_enzyme in the cytosol. D-alanine-D-alanine ligase (reversible) (rev) (iso1) (EC 6.3.2.4), encoded by ddlB.
- 2 D-Alanine + ATP => ADP + D-Alanyl-D-alanine + H+ + Phosphate + flux forward coupling for R_ALAALAr + fwd efficiency ALAALAr_iso2_enzyme in the cytosol. D-alanine-D-alanine ligase (reversible) (iso2) (EC 6.3.2.4), encoded by ddlA.
- ADP + D-Alanyl-D-alanine + H+ + Phosphate => 2 D-Alanine + ATP + flux reverse coupling for R_ALAALAr + rev efficiency ALAALAr_iso2_enzyme in the cytosol. D-alanine-D-alanine ligase (reversible) (rev) (iso2) (EC 6.3.2.4), encoded by ddlA.